One subsystem of Nostoc-punctiforme (paromita98/RECONSTRUCTION-OF-GENOME-SCALE-METABOLIC-MODEL), a genome-scale metabolic model of Nostoc punctiforme: 18 reactions and 1 gene.

- Phosphate + Adenosine <=> Adenine + Ribose 1-phosphate in the cytosol. Adenosine:phosphate alpha-D-ribosyltransferase (EC 2.4.2.1), encoded by NC_010628_1_89996_89238.
- PRPP + Adenine => PPi + H+ + AMP in the cytosol. AMP:diphosphate phospho-D-ribosyltransferase (EC 2.4.2.7), no gene assigned.
- Phosphate + Deoxyadenosine <=> Adenine + deoxyribose-1-phosphate in the cytosol. Deoxyadenosine:orthophosphate ribosyltransferase (EC 2.4.2.1), encoded by NC_010628_1_89996_89238.
- Phosphate + Deoxyguanosine <=> Guanine + deoxyribose-1-phosphate in the cytosol. Deoxyguanosine:orthophosphate ribosyltransferase (EC 2.4.2.1), encoded by NC_010628_1_89996_89238.
- PRPP + Guanine => PPi + H+ + GMP in the cytosol. GMP:diphosphate 5-phospho-alpha-D-ribosyltransferase (EC 2.4.2.7), no gene assigned.
- Phosphate + Guanosine <=> Ribose 1-phosphate + Guanine in the cytosol. guanosine:phosphate alpha-D-ribosyltransferase (EC 2.4.2.1), encoded by NC_010628_1_89996_89238.
- Phosphate + Inosine <=> Ribose 1-phosphate + HYXN in the cytosol. inosine:phosphate alpha-D-ribosyltransferase (EC 2.4.2.1), encoded by NC_010628_1_89996_89238.
- PRPP + HYXN => PPi + H+ + IMP in the cytosol. IMP:diphosphate phospho-D-ribosyltransferase (EC 2.4.2.8), no gene assigned.
- Phosphate + Deoxyinosine <=> HYXN + deoxyribose-1-phosphate in the cytosol. Deoxyinosine:orthophosphate ribosyltransferase (EC 2.4.2.1), encoded by NC_010628_1_89996_89238.
- Phosphate + Deoxyuridine <=> Uracil + deoxyribose-1-phosphate in the cytosol. deoxyuridine:orthophosphate 2-deoxy-D-ribosyltransferase (EC 2.4.2.1), encoded by NC_010628_1_89996_89238.
- Phosphate + Nebularine <=> Ribose 1-phosphate + Purine in the cytosol. purine-nucleoside:phosphate ribosyltransferase (EC 2.4.2.1), encoded by NC_010628_1_89996_89238.
- Phosphate + N-Ribosylnicotinamide => H+ + Ribose 1-phosphate + Nicotinamide in the cytosol. N-Ribosylnicotinamide:orthophosphate ribosyltransferase (EC 2.4.2.1), encoded by NC_010628_1_89996_89238.
- Phosphate + Nicotinate D-ribonucleoside => H+ + Ribose 1-phosphate + Niacin in the cytosol. Nicotinate D-ribonucleoside:orthophosphate ribosyltransferase (EC 2.4.2.1), encoded by NC_010628_1_89996_89238.
- Phosphate + Xanthosine => Ribose 1-phosphate + XAN in the cytosol. Xanthosine:orthophosphate ribosyltransferase (EC 2.4.2.1), encoded by NC_010628_1_89996_89238.
- PRPP + XAN => PPi + H+ + XMP in the cytosol. XMP:pyrophosphate phosphoribosyltransferase (EC 2.4.2.8), no gene assigned.
- PRPP + Mercaptopurine <=> PPi + 6-Thioinosine 5'-monophosphate in the cytosol. 6-thioinosine 5'-monophosphate:diphosphate phospho-D-ribosyltransferase (EC 2.4.2.8), no gene assigned.
- PRPP + 6-Methylmercaptopurine => PPi + 6-Methylthioinosine-5'-monophosphate in the cytosol. 6-methylthiopurine 5'-monophosphate ribonucleotide:diphosphate phospho-D-ribosyltransferase (EC 2.4.2.8), no gene assigned.
- PRPP + Thioguanine <=> PPi + 6-Thioguanosine monophosphate in the cytosol. 6-thioguanosine monophosphate:diphosphate phospho-D-ribosyltransferase (EC 2.4.2.8), no gene assigned.

Subsystem: guanine and guanosine salvage